Cysteine metabolism in an organism or community that the file does not name
Subsystem of iMK_draft05 (jdtibochab/sensitivityAnalysis), a genome-scale metabolic model of an organism or community that the file does not name. It holds 6 reactions and 5 genes.
The model file names no subsystems; reactions are grouped by the subsystem or pathway that their identifiers have in BiGG, VMH, KEGG or MetaCyc, so a group may be only a fragment of its pathway.

reaction | equation | compartment | EC | gene rule | PMID
Aspartate aminotransferase, cysteate forming | 2-Oxoglutarate + L-Cysteate ⇌ L-Glutamate + 3-Sulfopyruvate | chloroplast | 2.6.1.1 | CylT002630-RA or CylT007437-RA or CylT008845-RA or CylT013188-RA or CylT013982-RA | -
Aspartate aminotransferase, cysteine forming, mitochondria | L-Glutamate + Mercaptopyruvate → 2-Oxoglutarate + L-Cysteine | chloroplast | 2.6.1.1, 2.6.1.3 | CylT002630-RA or CylT007437-RA or CylT008845-RA or CylT013188-RA or CylT013982-RA | -
Aspartate aminotransferase, glutamate forming | 2-Oxoglutarate + 3-Sulfino-L-alanine → L-Glutamate + 3-Sulfinopyruvate | chloroplast | 2.6.1.1 | CylT002630-RA or CylT007437-RA or CylT008845-RA or CylT013188-RA or CylT013982-RA | -
Aspartate aminotransferase, glutamate forming, mitochondria | 2-Oxoglutarate + 3-Sulfino-L-alanine → L-Glutamate + 3-Sulfinopyruvate | mitochondria | 2.6.1.1 | CylT002630-RA or CylT007437-RA or CylT008845-RA or CylT013188-RA or CylT013982-RA | -
Aspartate aminotransferase, cysteine forming | L-Glutamate + Mercaptopyruvate → 2-Oxoglutarate + L-Cysteine | mitochondria | 2.6.1.1, 2.6.1.3 | CylT002630-RA or CylT007437-RA or CylT008845-RA or CylT013188-RA or CylT013982-RA | -
Aspartate aminotransferase, cysteate forming, mitochondria | 2-Oxoglutarate + L-Cysteate ⇌ L-Glutamate + 3-Sulfopyruvate | mitochondria | 2.6.1.1 | CylT002630-RA or CylT007437-RA or CylT008845-RA or CylT013188-RA or CylT013982-RA | -

Genes: CylT002630-RA, CylT007437-RA, CylT008845-RA, CylT013188-RA, CylT013982-RA